306537.10 (emmamglass/PATHGENN): Ubiquinone and other terpenoid-quinone biosynthesis
Organism: Corynebacterium jeikeium K411
15 reactions and 15 genes.
The model file names no subsystems; reactions are grouped by the subsystem or pathway that their identifiers have in BiGG, VMH, KEGG or MetaCyc, so a group may be only a fragment of its pathway.
Gene identifiers with a prefix, such as cjk:jk1285, appear to be sequence matches in KEGG and can belong to other species.

1. Menf, EC 5.4.4.2, 5.4.99.6
   Chorismate <=> Isochorismate  (cytosol)
   Genes: cjk:jk1285

2. Sephchc Synthase, EC 2.2.1.9
   2-Oxoglutarate + H+ + Isochorismate => 2-Succinyl-5-enolpyruvyl-6-hydroxy-3-cyclohexene-1-carboxylate + CO2  (cytosol)
   Genes: cjk:jk1868

3. S-Adenosyl-L-Methione:Demethylmenaquinone Methyltransferase, EC 2.1.1.163
   2dmmq7 + S-Adenosyl-L-methionine <=> mql7 + S-Adenosyl-homocysteine + H+  (cytosol)
   Genes: tbw:NCTC13354_01417 or pfu:PF0728 or dku:Desku_2176 or cjk:jk1865

4. R08774, EC 2.1.1.201
   2-Polyprenyl-6-methoxy-1,4-benzoquinone + S-Adenosyl-L-methionine <=> 2-Polyprenyl-3-methyl-6-methoxy-1,4-benzoquinone + S-Adenosyl-homocysteine + H+  (cytosol)
   Genes: tbw:NCTC13354_01417 or pfu:PF0728 or dku:Desku_2176 or cjk:jk1865

5. S-adenosyl-L-methione:demethylmenaquinol methyltransferase, EC 2.1.1.163
   Demethylmenaquinol + S-Adenosyl-L-methionine <=> Menaquinol + S-Adenosyl-homocysteine + H+  (cytosol)
   Genes: tbw:NCTC13354_01417 or pfu:PF0728 or dku:Desku_2176 or cjk:jk1865

6. Nadh:Menaquinone Oxidoreductase, EC 1.6.5.2
   NADH + H+ + mql7 <=> NAD + Menaquinol  (cytosol)
   Genes: emg:BBD33_11400

7. rxn03397_c, EC 2.1.1.201
   2-Octaprenyl-6-methoxy-1,4-benzoquinone + S-Adenosyl-L-methionine => 2-Octaprenyl-3-methyl-6-methoxy-1,4-benzoquinone + S-Adenosyl-homocysteine + H+  (cytosol)
   Genes: tbw:NCTC13354_01417 or pfu:PF0728 or dku:Desku_2176 or cjk:jk1865

8. R08773, EC 1.14.13.-
   2-Polyprenyl-6-methoxyphenol + O2 <=> 2-Polyprenyl-6-methoxy-1,4-benzoquinone + H2O  (cytosol)
   Genes: hne:HNE_3543

9. Tyrosine Transaminase, EC 2.6.1.1, 2.6.1.5, 2.6.1.57
   L-Tyrosine + 2-Oxoglutarate <=> p-hydroxyphenylpyruvate + L-Glutamate  (cytosol)
   Genes: cjk:jk2030 or cjk:jk0787

10. (1R,6R)-6-hydroxy-2-succinylcyclohexa-2,4-diene-1-carboxylate hydrolyase (2-succinylbenzoate-forming), EC 4.2.1.113
   SHCHC => H2O + Succinylbenzoate  (cytosol)
   Genes: cjk:jk1869

11. O-Succinylbenzoate:CoA ligase (AMP-forming), EC 6.2.1.26
   Succinylbenzoate + ATP + CoA => Succinylbenzoyl-CoA + PPi + AMP + H+  (cytosol)
   Genes: cjk:jk1876

12. Naphthoate Synthase, EC 4.1.3.36
   H+ + Succinylbenzoyl-CoA <=> H2O + 1,4-Dihydroxy-2-naphthoyl-CoA  (cytosol)
   Genes: cjk:jk1870

13. 1,4-dihydroxy-2-naphthoyl-CoA hydrolase, EC 3.1.2.28
   1,4-Dihydroxy-2-naphthoyl-CoA + H2O => CoA + H+ + 1-4-Dihydroxy-2-naphthoate  (cytosol)
   Genes: cjk:jk0913

14. rxn04673, EC 2.5.1.-
   1-4-Dihydroxy-2-naphthoate + Phytyl diphosphate => Demethylphylloquinone + CO2 + PPi + 2 H+  (cytosol)
   Genes: cjk:jk1877

15. rxn04674, EC 2.1.1.163
   Demethylphylloquinone + S-Adenosyl-L-methionine => Vitamin K1 + S-Adenosyl-homocysteine + H+  (cytosol)
   Genes: tbw:NCTC13354_01417 or pfu:PF0728 or dku:Desku_2176 or cjk:jk1865

Genes: cjk:jk1285, tbw:NCTC13354_01417, pfu:PF0728, dku:Desku_2176, cjk:jk1865, cjk:jk1877, hne:HNE_3543, cjk:jk2030, cjk:jk0787, cjk:jk1868, cjk:jk1876, cjk:jk1869, cjk:jk0913, emg:BBD33_11400, cjk:jk1870